# Chloroalkane and chloroalkene degradation - Legionella pneumophila subsp. pneumophila LPE509
KEGG pathway lpu00625
Organism: Legionella pneumophila subsp. pneumophila LPE509 (Prokaryotes > Bacteria > other Gammaproteobacteria > Legionella)
Projected from a reference pathway through KEGG orthologs, so not all of it need apply to this organism.
Class: Metabolism > Xenobiotics biodegradation and metabolism

## Reactions
* trans-3-Chloro-2-propene-1-ol => trans-3-Chloroallyl aldehyde. trans-3-Chloro-2-propene-1-ol + NAD+ <=> trans-3-Chloroallyl aldehyde + NADH + H+ (R05233, EC 1.1.1.1). Catalysed by alcohol dehydrogenase, propanol-preferring: LPE509_00567.
* cis-3-Chloro-2-propene-1-ol => cis-3-Chloroallyl aldehyde. cis-3-Chloro-2-propene-1-ol + NAD+ <=> cis-3-Chloroallyl aldehyde + NADH + H+ (R05234, EC 1.1.1.1). Catalysed by alcohol dehydrogenase, propanol-preferring: LPE509_00567.
